BL (cumbof/muODE): sucrose degradation I (sucrose phosphotransferase)
Organism: an organism or community that the file does not name
3 reactions and 2 genes.

reaction | equation | compartment | EC | gene rule | PMID
rxn00547_c0: ATP:D-fructose 6-phosphotransferase | ATP + D-Fructose => H+ + ADP + D-fructose-6-phosphate | cytosol | 2.7.1.1, 2.7.1.2 | CP001095_1_563 or CP001095_1_726 | -
rxn15081_c0: ATP:D-fructose 6-phosphotransferase | ATP + D-Fructose => H+ + ADP + 6-O-phosphonato-beta-D-fructofuranose | cytosol | 2.7.1.1, 2.7.1.2 | CP001095_1_563 or CP001095_1_726 | -
rxn15435_c0: ATP:D-fructose 6-phosphotransferase | ATP + FRUCTOSE => H+ + ADP + 6-O-phosphonato-beta-D-fructofuranose | cytosol | 2.7.1.1, 2.7.1.2 | CP001095_1_563 or CP001095_1_726 | -

Genes: CP001095_1_563, CP001095_1_726